Path2Models BMID000000141399: beta-Alanine metabolism
Organism: Dechloromonas aromatica (strain RCB)
8 reactions and 16 genes.
The model assigns no subsystems; reactions are grouped by the KEGG pathway of their KEGG reaction, so a group may be only a fragment of its pathway. Arrows are two-way because the pipeline did not curate directions.

reaction | equation | compartment | EC | gene rule | PMID
4-aminobutanal:NAD+ 1-oxidoreductase | H2O + 4-ammoniobutanal + NAD(+) ⇌ 2 H(+) + NADH(2-) + 4-aminobutanoate | intracellular | 1.2.1.-, 1.2.1.19, 1.2.1.3 | Daro_1008 | -
3-aminopropanal:NAD+ oxidoreductase | H2O + 3-ammoniopropanal + NAD(+) ⇌ 2 H(+) + NADH(2-) + beta-alanine zwitterion | intracellular | 1.2.1.-, 1.2.1.19, 1.2.1.3, 1.2.1.5, 1.2.1.8 | Daro_1008 | -
(R)-Pantoate:beta-alanine ligase (AMP-forming) | H(+) + diphosphate(3-) + AMP + (R)-pantothenate ⇌ beta-alanine zwitterion + ATP + (R)-pantoate | intracellular | 6.3.2.1 | Daro_3186 or MetaCyc_GI5B_3259_MONOMER | -
L-aspartate 1-carboxy-lyase (beta-alanine-forming) | H(+) + L-aspartate(1-) ⇌ CO(2) + beta-alanine zwitterion | intracellular | 4.1.1.11, 4.1.1.15 | Daro_3187 or MetaCyc_GI5B_3260_MONOMER | -
malonyl-CoA carboxy-lyase (acetyl-CoA-forming) | H(+) + malonyl-CoA(5-) ⇌ CO(2) + acetyl-CoA(4-) | intracellular | 4.1.1.9 | Daro_1774 | -
S-adenosylmethioninamine:spermidine 3-aminopropyltransferase | H(+) + 5'-S-methyl-5'-thioadenosine + spermine(4+) ⇌ spermidine(3+) + S-adenosylmethioninaminium | intracellular | 2.5.1.16, 2.5.1.22 | Daro_0026 or Daro_1722 or Daro_3735 or MetaCyc_GI5B_3812_MONOMER | -
Propanoyl-CoA:(acceptor) 2,3-oxidoreductase | H(+) + propionyl-CoA(4-) + FAD ⇌ H(+) + FADH2 + acryloyl-CoA(4-) | intracellular | 1.3.8.7, 1.3.99.3 | Daro_2353 | -
3-Hydroxypropionyl-CoA hydro-lyase | H2O + acryloyl-CoA(4-) ⇌ 3-hydroxypropanoyl-CoA(4-) | intracellular | 4.2.1.116, 4.2.1.17 | Daro_0176 or Daro_1547 or Daro_2350 or Daro_3320 or MetaCyc_GI5B_1247_MONOMER | -

Genes: Daro_1008, Daro_0026, Daro_1722, Daro_3735, MetaCyc_GI5B_3812_MONOMER, Daro_2353, Daro_0176, Daro_1547, Daro_2350, Daro_3320, MetaCyc_GI5B_1247_MONOMER, Daro_1774, Daro_3186, MetaCyc_GI5B_3259_MONOMER, Daro_3187, MetaCyc_GI5B_3260_MONOMER